One subsystem of KBase model GCF_000238215.1, a genome-scale metabolic model of Tannerella forsythia 92A2: 3 reactions.
The model file names no subsystems; reactions are grouped by the subsystem or pathway that their identifiers have in BiGG, VMH, KEGG or MetaCyc, so a group may be only a fragment of its pathway.

- H2O + CO2 → H+ + H2CO3 in the cytosol. carbonate hydro-lyase (carbon-dioxide-forming) (EC 4.2.1.1), no gene assigned.
- 2 H2O + NH3 + 3 Ubiquinone-8 → 2 H+ + Nitrite + 3 Ubiquinol-8 in the cytosol. nitrite Reductase (Ubiquinole-8, periplasm), no gene assigned.
- 8 H+ + Nitrite + 6 Reducedferredoxin → 2 H2O + NH3 + 6 Oxidizedferredoxin in the cytosol. Ammonia:ferredoxin oxidoreductase (EC 1.7.7.1), no gene assigned.

Subsystem: Nitrogen metabolism